Nicotinate and nicotinamide metabolism in Bifidobacterium breve
Subsystem of 1685.0 (lanl/friendlyNets), a genome-scale metabolic model of Bifidobacterium breve. It holds 15 reactions and 16 genes.
The model file names no subsystems; reactions are grouped by the subsystem or pathway that their identifiers have in BiGG, VMH, KEGG or MetaCyc, so a group may be only a fragment of its pathway.

reaction | equation | compartment | EC | gene rule | PMID
rxn00938_c0: Nicotinamide amidohydrolase | Nicotinamide + H2O → Niacin + NH3 | cytosol | 3.5.1.19, 3.5.1.4 | WP_016463200.1 | -
rxn08981_c0: nicotinic acid mononucleotide pyrophosphorylase | H2O + ATP + PRPP + Niacin → ADP + Phosphate + PPi + H+ + Nicotinate ribonucleotide | cytosol | 2.4.2.11, 6.3.4.21 | WP_042993940.1 | -
rxn02400_c0: Nicotinate D-ribonucleotide phosphohydrolase | Nicotinate ribonucleotide + H2O → Nicotinate D-ribonucleoside + Phosphate | cytosol | 3.1.3.5 | WP_042994266.1 or WP_025222020.1 or WP_014483905.1 | -
rxn01669_c0: Nicotinamide-D-ribonucleotide amidohydrolase | H2O + Nicotinamide ribonucleotide ⇌ NH3 + Nicotinate ribonucleotide | cytosol | 3.5.1.42 | WP_003830643.1 | -
rxn02155_c0: ATP:nicotinamide-nucleotide adenylyltransferase | ATP + Nicotinate ribonucleotide ⇌ Deamido-NAD + PPi | cytosol | 2.7.7.1, 2.7.7.18 | WP_003828867.1 | -
rxn00138_c0: deamido-NAD+:ammonia ligase (AMP-forming) | ATP + NH3 + Deamido-NAD → NAD + PPi + AMP + 2 H+ | cytosol | 6.3.1.5, 6.3.5.1 | WP_003829015.1 | -
rxn01265_c0: Nicotinate D-ribonucleotide:diphosphate phosphoribosyltransferase | PPi + Nicotinate ribonucleotide ⇌ PRPP + Niacin | cytosol | 2.4.2.11 | WP_042993940.1 | -
rxn02402_c0: Nicotinate-nucleotide:pyrophosphate phosphoribosyltransferase (carboxylating) | H+ + PRPP + Quinolinate → CO2 + PPi + Nicotinate ribonucleotide | cytosol | 2.4.2.19 | WP_003830608.1 | -
rxn00076_c0: NAD+ phosphohydrolase | H2O + NAD → AMP + 2 H+ + Nicotinamide ribonucleotide | cytosol | 3.6.1.22, 3.6.1.9 | WP_025341604.1 | -
rxn01670_c0: Nicotinamide ribonucleotide phosphohydrolase | Nicotinamide ribonucleotide + H2O → N-Ribosylnicotinamide + Phosphate | cytosol | 3.1.3.5 | WP_042994266.1 | -
rxn00105_c0: ATP:nicotinamide-nucleotide adenylyltransferase | ATP + Nicotinamide ribonucleotide → NAD + PPi | cytosol | 2.7.7.1, 2.7.7.18 | WP_003828867.1 | -
rxn00083_c0: NADPH:NAD+ oxidoreductase (B-specific) | NAD + NADPH ⇌ NADH + NADP | cytosol | 1.6.1.1, 1.6.1.2, 1.6.1.3 | WP_042994095.1 or WP_003829267.1 or WP_042994096.1 | -
rxn00077_c0: ATP:NAD+ 2'-phosphotransferase | ATP + NAD → NADP + ADP + H+ | cytosol | 2.7.1.23 | WP_003831237.1 | -
rxn00338_c0: L-aspartate:oxygen oxidoreductase | O2 + L-Aspartate → H2O2 + H+ + Iminoaspartate | cytosol | 1.4.3.16 | WP_042994045.1 | -
rxn02988_c0: glycerone phosphate:iminosuccinate alkyltransferase (cyclizing) | Glycerone-phosphate + Iminoaspartate → Quinolinate + 2 H2O + Phosphate | cytosol | 2.5.1.72 | WP_015438941.1 | -

Genes: WP_015438941.1, WP_042994266.1, WP_025222020.1, WP_014483905.1, WP_003830643.1, WP_003830608.1, WP_016463200.1, WP_003828867.1, WP_042993940.1, WP_025341604.1, WP_042994095.1, WP_003829267.1, WP_042994096.1, WP_003831237.1, WP_042994045.1, WP_003829015.1